new_model_v2 (LewisLabUCSD/celegans_reconciliation): Pentose and glucuronate interconversions
Organism: an organism or community that the file does not name
13 reactions and 80 genes.

1. UTP:alpha-D-glucose-1-phosphate uridylyltransferase (RC00289)
   D-Glucose 1-phosphate + H+ + UTP ⇌ Diphosphate + UDPglucose  (cytosol)
   Genes: D1005.2 or K08E3.5

2. UDP-glucose:NAD+ 6-oxidoreductase (RC00286)
   H2O + 2 NAD+ + UDPglucose → 3 H+ + 2 NADH + UDP-D-glucuronate  (cytosol)
   Genes: F29F11.1

3. UDPglucuronate beta-D-glucuronosyltransferase (acceptor-unspecific); beta-D-glucuronoside glucuronosohydrolase (RCC0053)
   H2O + UDP-D-glucuronate → H+ + UDP + D-Glucuronate  (cytosol)
   Genes: (C03A7.13 or C55H1.1 or F10D2.12 or F54C1.1 or H10D18.6 or H23N18.4 or K04A8.10 or AC3.7 or AC3.70 or AC3.71 or AC3.72 or AC3.73 or AC3.74 or AC3.75 or AC3.76 or AC3.77 or AC3.78 or AC3.79 or AC3.8 or AC3.80 or AC3.81 or AC3.82 or AC3.83 or AC3.84 or AC3.85 or AC3.86 or AC3.87 or AC3.89 or ZC455.3 or T01G5.2 or ZC455.31 or ZC455.32 or C35A5.2 or F29F11.2 or ZC455.35 or ZC455.36 or ZC455.37 or ZC455.38 or ZC455.39 or ZC455.5 or ZC455.50 or ZC455.51 or ZC455.52 or F01D4.1 or F01D4.2 or ZC455.55 or ZC455.56 or R04B5.9 or ZC455.58 or AC3.2 or ZC455.6 or T07C5.1 or ZC455.61 or ZC455.62 or ZC455.63 or T25B9.7 or T04H1.7 or T04H1.8 or F35H8.6 or R11A8.3 or ZC455.4 or C07A9.6 or ZC455.41 or M88.1 or ZC455.43 or ZC455.44 or F08G5.5 or C13D9.9 or H23N18.3 or T19H12.1) and (Y105E8B.9)

4. gulonate dehydrogenase, endoplasmic reticulum (RC01481)
   H+ + NADPH + D-Glucuronate ⇌ NADP+ + L-Gulonate  (cytosol)
   Genes: unknown gene

5. L-Gulonate:NAD+ 3-oxidoreductase (RC02640)
   NAD+ + L-Gulonate ⇌ H+ + NADH + 3-Dehydro-L-gulonate  (cytosol)
   Genes: Y71F9B.9

6. dehydro-L-gulonate decarboxylase (RC01905)
   H+ + 3-Dehydro-L-gulonate → CO2 + L-Xylulose  (cytosol)
   Genes: unknown gene

7. Xylitol:NADP+ 4-oxidoreductase (L-xylulose-forming) (RC01904)
   H+ + NADPH + L-Xylulose ⇌ NADP+ + Xylitol  (cytosol)
   Genes: R11D1.11

8. xylitol:NADP+ oxidoreductase (RC01431)
   H+ + NADPH + D-Xylose ⇌ NADP+ + Xylitol  (cytosol)
   Genes: Y39G8B.1

9. xylitol dehydrogenase (D-xyulose-forming) (RC01896)
   NAD+ + Xylitol ⇌ H+ + NADH + D-Xylulose  (cytosol)
   Genes: R04B5.5 or R04B5.6

10. ATP:D-xylulose 5-phosphotransferase (RC01639)
   ATP + D-Xylulose → ADP + H+ + D-Xylulose 5-phosphate  (cytosol)
   Genes: R08D7.7

11. L-arabinitol 4-dehydrogenase (RC01903)
   NAD+ + L-Arabinitol ⇌ H+ + NADH + L-Xylulose  (cytosol)
   Genes: unknown gene

12. L-Arabitol:NAD+ 1-oxidoreductase (RC01758)
   H+ + NADH + L-Arabinose ⇌ NAD+ + L-Arabinitol  (cytosol)
   Genes: Y39G8B.1

13. L-Arabitol:NADP+ 1-oxidoreductase (RC01759)
   H+ + NADPH + L-Arabinose ⇌ NADP+ + L-Arabinitol  (cytosol)
   Genes: Y39G8B.1